Ubiquinone and other terpenoid-quinone biosynthesis in Chlamydia trachomatis serovar D (strain D-LC)
Subsystem of Path2Models BMID000000142123, a genome-scale metabolic model of Chlamydia trachomatis serovar D (strain D-LC). It holds 12 reactions and 4 genes.
The model assigns no subsystems; reactions are grouped by the KEGG pathway of their KEGG reaction, so a group may be only a fragment of its pathway. Arrows are two-way because the pipeline did not curate directions.

1. 4-hydroxy-3-polyprenylbenzoate carboxy-lyase, EC 4.1.1.-
   H(+) + 4-Hydroxy-3-polyprenylbenzoate ⇌ CO(2) + 2-Polyprenylphenol  (intracellular)
   Genes: CTDLC_0220

2. 3-octaprenyl-4-hydroxybenzoate carboxy-lyase, EC 4.1.1.-
   H(+) + 4-hydroxy-3-octaprenylbenzoate ⇌ CO(2) + 2-octaprenylphenol  (intracellular)
   Genes: CTDLC_0220 or MetaCyc_GJU4_231_MONOMER

3. R04987, EC 1.14.13.-
   3-(all-trans-octaprenyl)benzene-1,2-diol + H2O + NADP(+) ⇌ H(+) + 2-octaprenylphenol + dioxygen + NADPH  (intracellular)

4. R06859, EC 2.1.1.163
   H(+) + Phylloquinone + S-adenosyl-L-homocysteine ⇌ S-adenosyl-L-methionine + demethylphylloquinone  (intracellular)
   Genes: CTDLC_0428

5. S-adenosyl-L-methione:demethylmenaquinone methyltransferase, EC 2.1.1.163
   H(+) + S-adenosyl-L-homocysteine + Menaquinone ⇌ S-adenosyl-L-methionine + 2-Demethylmenaquinone  (intracellular)
   Genes: CTDLC_0428

6. R08774, EC 2.1.1.201
   S-adenosyl-L-homocysteine + 2-Polyprenyl-3-methyl-6-methoxy-1,4-benzoquinone ⇌ S-adenosyl-L-methionine + 2-Polyprenyl-6-methoxy-1,4-benzoquinone  (intracellular)
   Genes: CTDLC_0428

7. methyltransferase, EC 2.1.1.163, 2.1.1.201
   H(+) + S-adenosyl-L-homocysteine + 2-Octaprenyl-3-methyl-6-methoxy-1,4-benzoquinone ⇌ S-adenosyl-L-methionine + 6-methoxy-2-octaprenyl-1,4-benzoquinone  (intracellular)
   Genes: CTDLC_0428

8. S-adenosyl-L-methionine:3-(all-trans-octaprenyl)benzene-1,2-diol 2-O-methyltransferase, EC 2.1.1.222, 2.1.1.64
   H(+) + 2-methoxy-6-(all-trans-octaprenyl)phenol + S-adenosyl-L-homocysteine ⇌ S-adenosyl-L-methionine + 3-(all-trans-octaprenyl)benzene-1,2-diol  (intracellular)

9. Polyisopentenylpyrolinate:4-hydroxybenzoate nonaprenyltransferase, EC 2.5.1.-, 2.5.1.39
   H(+) + diphosphate(3-) + 4-Hydroxy-3-polyprenylbenzoate ⇌ 4-hydroxybenzoate + all-trans-Polyprenyl diphosphate  (intracellular)
   Genes: CTDLC_0219

10. all-trans-octaprenyl-diphosphate:4-hydroxybenzoate 3-octaprenyltransferase, EC 2.5.1.-, 2.5.1.39
   4-hydroxybenzoate + all-trans-Octaprenyl diphosphate ⇌ diphosphate(3-) + 4-hydroxy-3-octaprenylbenzoate  (intracellular)
   Genes: CTDLC_0219

11. R05616, EC 2.5.1.-, 2.5.1.39
   all-trans-Hexaprenyl diphosphate + 4-hydroxybenzoate ⇌ diphosphate(3-) + 3-hexaprenyl-4-hydroxybenzoate  (intracellular)

12. solanesyl-diphosphate:4-hydroxybenzoate nonaprenyltransferase, EC 2.5.1.39
   H(+) + diphosphate(3-) + nonaprenyl-4-hydroxybenzoate ⇌ 4-hydroxybenzoate + Solanesyl diphosphate  (intracellular)

Genes: CTDLC_0220, MetaCyc_GJU4_231_MONOMER, CTDLC_0219, CTDLC_0428